Phenylalanine, tyrosine and tryptophan biosynthesis in Bordetella parapertussis Bpp5
Subsystem of KBase model GCF_000317935.1, a genome-scale metabolic model of Bordetella parapertussis Bpp5. It holds 19 reactions and 19 genes.
The model file names no subsystems; reactions are grouped by the subsystem or pathway that their identifiers have in BiGG, VMH, KEGG or MetaCyc, so a group may be only a fragment of its pathway.

1. ATP:shikimate 3-phosphotransferase, EC 2.7.1.71
   ATP + Shikimate ⇌ ADP + H+ + 3-phosphoshikimate  (cytosol)
   Genes: BN117_0071

2. Phosphoenolpyruvate:3-phosphoshikimate 5-O-(1-carboxyvinyl)-transferase, EC 2.5.1.19
   Phosphoenolpyruvate + 3-phosphoshikimate ⇌ Phosphate + 5-O--1-Carboxyvinyl-3-phosphoshikimate  (cytosol)
   Genes: BN117_1656

3. 5-O-(1-Carboxyvinyl)-3-phosphoshikimate phosphate-lyase (chorismate-forming), EC 4.2.3.5
   5-O--1-Carboxyvinyl-3-phosphoshikimate → Phosphate + Chorismate  (cytosol)
   Genes: BN117_1991

4. Chorismate pyruvate-lyase (amino-accepting), EC 4.1.3.27
   L-Glutamine + Chorismate → Pyruvate + L-Glutamate + H+ + Anthranilate  (cytosol)
   Genes: BN117_4227 and BN117_4226

5. N-(5-Phospho-D-ribosyl)anthranilate:pyrophosphate phosphoribosyl-transferase, EC 2.4.2.18
   Anthranilate + PRPP → PPi + H+ + N-5-phosphoribosyl-anthranilate  (cytosol)
   Genes: BN117_4228

6. N-(5-Phospho-beta-D-ribosyl)anthranilate ketol-isomerase, EC 5.3.1.24
   N-5-phosphoribosyl-anthranilate ⇌ 1-(2-carboxyphenylamino)-1-deoxyribulose 5-phosphate  (cytosol)
   Genes: BN117_2019

7. 1-(2-Carboxyphenylamino)-1-deoxy-D-ribulose-5-phosphate carboxy-lyase(cyclizing), EC 4.1.1.48
   H+ + 1-(2-carboxyphenylamino)-1-deoxyribulose 5-phosphate → H2O + CO2 + Indoleglycerol phosphate  (cytosol)
   Genes: BN117_4229

8. (1S,2R)-1-C-(indol-3-yl)glycerol 3-phosphate D-glyceraldehyde-3-phosphate-lyase, EC 4.1.2.8, 4.2.1.20
   Indoleglycerol phosphate ⇌ Glyceraldehyde3-phosphate + indol  (cytosol)
   Genes: BN117_3287 and BN117_3286

9. L-serine hydro-lyase (adding indole; L-tryptophan-forming), EC 4.2.1.122, 4.2.1.20
   L-Serine + indol → H2O + L-Tryptophan  (cytosol)
   Genes: BN117_3287 and BN117_3286

10. chorismate pyruvate-lyase (amino-accepting; anthranilate-forming), EC 4.1.3.27
   NH3 + Chorismate → H2O + Pyruvate + H+ + Anthranilate  (cytosol)
   Genes: BN117_4227 and BN117_4226

11. Chorismate pyruvatemutase, EC 5.4.99.5
   Chorismate → Prephenate  (cytosol)

12. Prephenate:NAD+ oxidoreductase(decarboxylating), EC 1.3.1.12
   NAD + Prephenate → NADH + CO2 + p-hydroxyphenylpyruvate  (cytosol)
   Genes: BN117_1655

13. Prephenate:NADP+ oxidoreductase(decarboxylating), EC 1.3.1.13
   NADP + Prephenate → NADPH + CO2 + p-hydroxyphenylpyruvate  (cytosol)
   Genes: BN117_1655

14. prephenate hydro-lyase (decarboxylating; phenylpyruvate-forming), EC 4.2.1.51, 4.2.1.91
   H+ + Prephenate → H2O + CO2 + Phenylpyruvate  (cytosol)
   Genes: BN117_1654 and BN117_1739

15. L-arogenate:2-oxoglutarate aminotransferase, EC 2.6.1.57, 2.6.1.78
   Oxaloacetate + Pretyrosine ⇌ L-Aspartate + Prephenate  (cytosol)
   Genes: BN117_2150

16. Shikimate:NADP+ 3-oxidoreductase, EC 1.1.1.25, 1.1.1.282
   NADP + Shikimate ⇌ NADPH + H+ + 3-Dehydroshikimate  (cytosol)
   Genes: BN117_3998

17. Phosphoenolpyruvate:D-erythrose-4-phosphate C-(1-carboxyvinyl)transferase (phosphate hydrolysing, 2-carboxy-2-oxoethyl-forming), EC 2.5.1.54, 4.1.2.15
   H2O + Phosphoenolpyruvate + D-Erythrose4-phosphate → Phosphate + DAHP  (cytosol)
   Genes: BN117_1814 and BN117_2336

18. 2-Dehydro-3-deoxy-D-arabino-heptonate 7-phosphate phosphate-lyase (cyclyzing), EC 4.2.3.4
   DAHP → Phosphate + 5-Dehydroquinate  (cytosol)
   Genes: BN117_0072

19. 3-Dehydroquinate hydro-lyase, EC 4.2.1.10
   5-Dehydroquinate → H2O + 3-Dehydroshikimate  (cytosol)
   Genes: BN117_3992

Genes: BN117_3287, BN117_3286, BN117_0071, BN117_1655, BN117_0072, BN117_4227, BN117_4226, BN117_3998, BN117_1654, BN117_1739, BN117_1991, BN117_2150, BN117_2019, BN117_4228, BN117_1656, BN117_3992, BN117_1814, BN117_2336, BN117_4229